Galactose metabolism in an organism or community that the file does not name
Subsystem of unknown_taxon_SEED_model (freiburgermsu/CommScores), a genome-scale metabolic model of an organism or community that the file does not name. It holds 28 reactions and 50 genes.
The model file names no subsystems; reactions are grouped by the subsystem or pathway that their identifiers have in BiGG, VMH, KEGG or MetaCyc, so a group may be only a fragment of its pathway.

reaction | equation | compartment | EC | gene rule | PMID
rxn00890_c0: 3 O alpha D Galactosyl 1D myo inositol galactohydrolase | H2O + Galactinol ⇌ Galactose + L-Inositol | cytosol | 3.2.1.22 | RP2_S7_assembly.RAST.CDS.4865 or RP2_S7_assembly.RAST.CDS.4865_mRNA or RP2_S7_assembly.RAST.CDS.5126 or RP2_S7_assembly.RAST.CDS.5126_mRNA | -
rxn00977_c0: Epimelibiose galactohydrolase | H2O + Epimelibiose ⇌ Galactose + D-Mannose | cytosol | 3.2.1.22 | RP2_S7_assembly.RAST.CDS.4865 or RP2_S7_assembly.RAST.CDS.4865_mRNA or RP2_S7_assembly.RAST.CDS.5126 or RP2_S7_assembly.RAST.CDS.5126_mRNA | -
rxn00817_c0: melibiose galactohydrolase | H2O + Melibiose ⇌ D-Glucose + Galactose | cytosol | 3.2.1.22 | RP2_S7_assembly.RAST.CDS.4865 or RP2_S7_assembly.RAST.CDS.4865_mRNA or RP2_S7_assembly.RAST.CDS.5126 or RP2_S7_assembly.RAST.CDS.5126_mRNA | -
rxn00819_c0: Galactosylglycerol galactohydrolase | H2O + Galactosylglycerol ⇌ Glycerol + Galactose | cytosol | 3.2.1.22 | RP2_S7_assembly.RAST.CDS.4865 or RP2_S7_assembly.RAST.CDS.4865_mRNA or RP2_S7_assembly.RAST.CDS.5126 or RP2_S7_assembly.RAST.CDS.5126_mRNA | -
rxn00808_c0: ATP:D-galactose 1-phosphotransferase | ATP + Galactose → ADP + H+ + D-Galactose 1-phosphate | cytosol | 2.7.1.6 | RP2_S7_assembly.RAST.CDS.3508 or RP2_S7_assembly.RAST.CDS.3508_mRNA | -
rxn00355_c0: UTP alpha D galactose 1 phosphate uridylyltransferase | UTP + D-Galactose 1-phosphate → PPi + UDP-galactose | cytosol | 2.7.7.10 | RP2_S7_assembly.RAST.CDS.3509 or RP2_S7_assembly.RAST.CDS.3509_mRNA | -
rxn00214_c0: UDPglucose 4-epimerase | UDP-glucose ⇌ UDP-galactose | cytosol | 5.1.3.2 | RP2_S7_assembly.RAST.CDS.3510 or RP2_S7_assembly.RAST.CDS.3510_mRNA | -
rxn00358_c0: UDP-D-galactopyranose furanomutase | UDP-galactose ⇌ UDP-D-galacto-1,4-furanose | cytosol | 5.4.99.9 | RP2_S7_assembly.RAST.CDS.1591 or RP2_S7_assembly.RAST.CDS.1591_mRNA | -
rxn00701_c0: UDPglucose:alpha-D-galactose-1-phosphate uridylyltransferase | UDP-glucose + D-Galactose 1-phosphate ⇌ UDP-galactose + Glucose-1-phosphate | cytosol | 2.7.7.12 | RP2_S7_assembly.RAST.CDS.3509 or RP2_S7_assembly.RAST.CDS.3509_mRNA | -
rxn15121_c0: ATP:D-galactose 1-phosphotransferase | ATP + alpha-D-Galactose ⇌ ADP + H+ + D-Galactose 1-phosphate | cytosol | 2.7.1.6 | RP2_S7_assembly.RAST.CDS.3508 or RP2_S7_assembly.RAST.CDS.3508_mRNA | -
rxn02093_c0: Melibiitol galactohydrolase | H2O + Melibiitol ⇌ Galactose + Sorbitol | cytosol | 3.2.1.22 | RP2_S7_assembly.RAST.CDS.4865 or RP2_S7_assembly.RAST.CDS.4865_mRNA or RP2_S7_assembly.RAST.CDS.5126 or RP2_S7_assembly.RAST.CDS.5126_mRNA | -
rxn40368_c0: D galactose 1 epimerase | Galactose ⇌ alpha-D-Galactose | cytosol | - | RP2_S7_assembly.RAST.CDS.3507 or RP2_S7_assembly.RAST.CDS.3507_mRNA or RP2_S7_assembly.RAST.CDS.4894 or RP2_S7_assembly.RAST.CDS.4894_mRNA | -
rxn15230_c0: Lactose galactohydrolase | H2O + LACT ⇌ Galactose + ALPHA-D-GLUCOSE | cytosol | 3.2.1.108, 3.2.1.23 | RP2_S7_assembly.RAST.CDS.2334 or RP2_S7_assembly.RAST.CDS.2334_mRNA or RP2_S7_assembly.RAST.CDS.4521 or RP2_S7_assembly.RAST.CDS.4521_mRNA or RP2_S7_assembly.RAST.CDS.894 or RP2_S7_assembly.RAST.CDS.894_mRNA | -
rxn02597_c0: Stachyose fructohydrolase | H2O + Stachyose ⇌ D-Fructose + Manninotriose | cytosol | 3.2.1.26 | (RP2_S7_assembly.RAST.CDS.2216 or RP2_S7_assembly.RAST.CDS.2216_mRNA) or (RP2_S7_assembly.RAST.CDS.3462 or RP2_S7_assembly.RAST.CDS.3462_mRNA) | -
rxn03838_c0: rxn03838 | H2O + Manninotriose → Galactose + Melibiose | cytosol | 3.2.1.22 | RP2_S7_assembly.RAST.CDS.4865 or RP2_S7_assembly.RAST.CDS.4865_mRNA or RP2_S7_assembly.RAST.CDS.5126 or RP2_S7_assembly.RAST.CDS.5126_mRNA | -
rxn02429_c0: ATP:2-dehydro-3-deoxy-galactonokinase | ATP + 2-Dehydro-3-deoxy-D-galactonate → ADP + H+ + 2-Dehydro-3-deoxy-D-galactonate 6-phosphate | cytosol | 2.7.1.178, 2.7.1.58 | RP2_S7_assembly.RAST.CDS.2630 or RP2_S7_assembly.RAST.CDS.2630_mRNA | -
rxn00783_c0: 2 dehydro 3 deoxy D galactonate 6 phosphate D glyceraldehyde 3 phosphate lyase pyruvate forming | 2-Dehydro-3-deoxy-D-galactonate 6-phosphate ⇌ Pyruvate + Glyceraldehyde3-phosphate | cytosol | 4.1.2.21, 4.1.2.55 | RP2_S7_assembly.RAST.CDS.2629 or RP2_S7_assembly.RAST.CDS.2629_mRNA | -
rxn00787_c0: D tagatose 1 6 bisphosphate D glyceraldehyde 3 phosphate lyase glycerone phosphate forming | D-Tagatose 1,6-biphosphate ⇌ Glycerone-phosphate + Glyceraldehyde3-phosphate | cytosol | 4.1.2.40 | (RP2_S7_assembly.RAST.CDS.2688 or RP2_S7_assembly.RAST.CDS.2688_mRNA or RP2_S7_assembly.RAST.CDS.2851 or RP2_S7_assembly.RAST.CDS.2851_mRNA) or (RP2_S7_assembly.RAST.CDS.3131 or RP2_S7_assembly.RAST.CDS.3131_mRNA) or (RP2_S7_assembly.RAST.CDS.3138 or RP2_S7_assembly.RAST.CDS.3138_mRNA) | -
rxn03856_c0: Galactitol-1-phosphate:NAD oxidoreductase | NAD + Galactitol 1-phosphate ⇌ NADH + H+ + D-Tagatose 6-phosphate | cytosol | 1.1.1.-, 1.1.1.251 | RP2_S7_assembly.RAST.CDS.2853 or RP2_S7_assembly.RAST.CDS.2853_mRNA | -
rxn02316_c0: UTP:D-Tagatose 6-phosphate 1-phosphotransferase | UTP + D-Tagatose 6-phosphate → UDP + H+ + D-Tagatose 1,6-biphosphate | cytosol | 2.7.1.11 | (RP2_S7_assembly.RAST.CDS.1247 or RP2_S7_assembly.RAST.CDS.1247_mRNA) or (RP2_S7_assembly.RAST.CDS.4844 or RP2_S7_assembly.RAST.CDS.4844_mRNA or RP2_S7_assembly.RAST.CDS.4880 or RP2_S7_assembly.RAST.CDS.4880_mRNA) | -
rxn02314_c0: ATP:D-tagatose-6-phosphate 1-phosphotransferase | ATP + D-Tagatose 6-phosphate ⇌ ADP + H+ + D-Tagatose 1,6-biphosphate | cytosol | 2.7.1.11, 2.7.1.144, 2.7.1.56 | (RP2_S7_assembly.RAST.CDS.1247 or RP2_S7_assembly.RAST.CDS.1247_mRNA) or (RP2_S7_assembly.RAST.CDS.4844 or RP2_S7_assembly.RAST.CDS.4844_mRNA or RP2_S7_assembly.RAST.CDS.4880 or RP2_S7_assembly.RAST.CDS.4880_mRNA) | -
rxn02317_c0: ITP:D-Tagatose 6-phosphate 1-phosphotransferase | ITP + D-Tagatose 6-phosphate ⇌ H+ + IDP + D-Tagatose 1,6-biphosphate | cytosol | 2.7.1.11 | (RP2_S7_assembly.RAST.CDS.1247 or RP2_S7_assembly.RAST.CDS.1247_mRNA) or (RP2_S7_assembly.RAST.CDS.4844 or RP2_S7_assembly.RAST.CDS.4844_mRNA or RP2_S7_assembly.RAST.CDS.4880 or RP2_S7_assembly.RAST.CDS.4880_mRNA) | -
rxn02315_c0: CTP:D-Tagatose 6-phosphate 1-phosphotransferase | CTP + D-Tagatose 6-phosphate → H+ + CDP + D-Tagatose 1,6-biphosphate | cytosol | 2.7.1.11 | (RP2_S7_assembly.RAST.CDS.1247 or RP2_S7_assembly.RAST.CDS.1247_mRNA) or (RP2_S7_assembly.RAST.CDS.4844 or RP2_S7_assembly.RAST.CDS.4844_mRNA or RP2_S7_assembly.RAST.CDS.4880 or RP2_S7_assembly.RAST.CDS.4880_mRNA) | -
rxn03504_c0: N-Acetyl-D-galactosamine 6-phosphate amidohydrolase | H2O + N-Acetyl-D-galactosamine 6-phosphate ⇌ Acetate + D-Galactosamine 6-phosphate | cytosol | 3.5.1.25 | (RP2_S7_assembly.RAST.CDS.2043 or RP2_S7_assembly.RAST.CDS.2043_mRNA) or (RP2_S7_assembly.RAST.CDS.3133 or RP2_S7_assembly.RAST.CDS.3133_mRNA) | -
rxn02596_c0: a-galactosidase (stachyose) | H2O + Stachyose → Galactose + Melitose | cytosol | 3.2.1.22 | RP2_S7_assembly.RAST.CDS.4865 or RP2_S7_assembly.RAST.CDS.4865_mRNA or RP2_S7_assembly.RAST.CDS.5126 or RP2_S7_assembly.RAST.CDS.5126_mRNA | -
rxn00818_c0: Raffinose galactohydrolase | H2O + Melitose → Sucrose + Galactose | cytosol | 3.2.1.22 | RP2_S7_assembly.RAST.CDS.4865 or RP2_S7_assembly.RAST.CDS.4865_mRNA or RP2_S7_assembly.RAST.CDS.5126 or RP2_S7_assembly.RAST.CDS.5126_mRNA | -
rxn00575_c0: sucrose glucohydrolase | H2O + Sucrose → D-Glucose + D-Fructose | cytosol | 3.2.1.10, 3.2.1.20, 3.2.1.48 | (RP2_S7_assembly.RAST.CDS.2216 or RP2_S7_assembly.RAST.CDS.2216_mRNA) and (RP2_S7_assembly.RAST.CDS.3462 or RP2_S7_assembly.RAST.CDS.3462_mRNA) | -
rxn01737_c0: Raffinose fructohydrolase | H2O + Melitose → D-Fructose + Melibiose | cytosol | 3.2.1.26 | RP2_S7_assembly.RAST.CDS.2216 or RP2_S7_assembly.RAST.CDS.2216_mRNA | -

Genes: RP2_S7_assembly.RAST.CDS.1247, RP2_S7_assembly.RAST.CDS.1247_mRNA, RP2_S7_assembly.RAST.CDS.4844, RP2_S7_assembly.RAST.CDS.4844_mRNA, RP2_S7_assembly.RAST.CDS.4880, RP2_S7_assembly.RAST.CDS.4880_mRNA, RP2_S7_assembly.RAST.CDS.4865, RP2_S7_assembly.RAST.CDS.4865_mRNA, RP2_S7_assembly.RAST.CDS.5126, RP2_S7_assembly.RAST.CDS.5126_mRNA, RP2_S7_assembly.RAST.CDS.2216, RP2_S7_assembly.RAST.CDS.2216_mRNA, RP2_S7_assembly.RAST.CDS.3462, RP2_S7_assembly.RAST.CDS.3462_mRNA, RP2_S7_assembly.RAST.CDS.3510, RP2_S7_assembly.RAST.CDS.3510_mRNA, RP2_S7_assembly.RAST.CDS.2630, RP2_S7_assembly.RAST.CDS.2630_mRNA, RP2_S7_assembly.RAST.CDS.2688, RP2_S7_assembly.RAST.CDS.2688_mRNA, RP2_S7_assembly.RAST.CDS.2851, RP2_S7_assembly.RAST.CDS.2851_mRNA, RP2_S7_assembly.RAST.CDS.3131, RP2_S7_assembly.RAST.CDS.3131_mRNA, RP2_S7_assembly.RAST.CDS.3138, RP2_S7_assembly.RAST.CDS.3138_mRNA, RP2_S7_assembly.RAST.CDS.1591, RP2_S7_assembly.RAST.CDS.1591_mRNA, RP2_S7_assembly.RAST.CDS.2853, RP2_S7_assembly.RAST.CDS.2853_mRNA, RP2_S7_assembly.RAST.CDS.3509, RP2_S7_assembly.RAST.CDS.3509_mRNA, RP2_S7_assembly.RAST.CDS.2043, RP2_S7_assembly.RAST.CDS.2043_mRNA, RP2_S7_assembly.RAST.CDS.3133, RP2_S7_assembly.RAST.CDS.3133_mRNA, RP2_S7_assembly.RAST.CDS.2629, RP2_S7_assembly.RAST.CDS.2629_mRNA, RP2_S7_assembly.RAST.CDS.3508, RP2_S7_assembly.RAST.CDS.3508_mRNA, RP2_S7_assembly.RAST.CDS.3507, RP2_S7_assembly.RAST.CDS.3507_mRNA, RP2_S7_assembly.RAST.CDS.4894, RP2_S7_assembly.RAST.CDS.4894_mRNA, RP2_S7_assembly.RAST.CDS.2334, RP2_S7_assembly.RAST.CDS.2334_mRNA, RP2_S7_assembly.RAST.CDS.4521, RP2_S7_assembly.RAST.CDS.4521_mRNA, RP2_S7_assembly.RAST.CDS.894, RP2_S7_assembly.RAST.CDS.894_mRNA